# De Novo Triacylglycerol Biosynthesis TG(20:3(5Z,8Z,11Z)/22:2(13Z,16Z)/22:1(13Z)) (SMP0172126)

Organism: Rattus norvegicus
Category: Metabolite Pathway / Metabolic
Propagated by homology from SMP0023265

## Summary
A triglyceride (TG, triacylglycerol, TAG, or triacylglyceride) is an ester derived from glycerol and three fatty acids. Triglycerides are the main constituents of body fat in humans and other animals, as well as vegetable fat. They are also present in the blood to enable the bidirectional transference of adipose fat and blood glucose from the liver, and are a major component of human skin oils. (Wikipedia) De novo biosynthesis of triglycerides is also known as the phosphatidic acid pathway, and it is mainly associated with the liver and adipose tissue. All membrane-localized enzymes are coloured dark green in the image. First, dihydroxyacetone phosphate (or glycerone phosphate) from glycolysis is used by the cytosolic enzyme glycerol-3-phosphate dehydrogenase [NAD(+)] to synthesize sn-glycerol 3-phosphate. Second, the mitochondrial outer membrane enzyme glycerol-3-phosphate acyltransferase esterifies an acyl-group to the sn-1 position of sn-glycerol 3-phosphate to form 1-acyl-sn-glycerol 3-phosphate (lysophosphatidic acid or LPA). The next three steps are localized to the endoplasmic reticulum membrane. The enzyme 1-acyl-sn-glycerol-3-phosphate acyltransferase converts LPA into phosphatidic acid (1,2-diacyl-sn-glycerol 3-phosphate) by esterifying an acyl-group to the sn-2 position of the glycerol backbone. Next, magnesium-dependent phosphatidate phosphatase catalyzes the conversion of phosphatidic acid into diacylglycerol. Last, the enzyme diacylglycerol O-acyltransferase synthesizes triacylglycerol from diacylglycerol and a fatty acyl-CoA.

## Reactions among these elements
1. Dihydroxyacetone phosphate + NADH => Glycerol 3-phosphate + NAD; catalysed by Glycerol-3-phosphate dehydrogenase [NAD(+)], cytoplasmic
2. Meadoyl-CoA + Glycerol 3-phosphate => Coenzyme A + LysoPA(20:3(5Z,8Z,11Z)/0:0); catalysed by Glycerol-3-phosphate acyltransferase (Gpat2)
3. LysoPA(20:3(5Z,8Z,11Z)/0:0) + Docosadienoyl-CoA => Coenzyme A + PA(20:3(5Z,8Z,11Z)/22:2(13Z,16Z)); catalysed by 1-Acyl-sn-glycerol-3-phosphate acyltransferase
4. PA(20:3(5Z,8Z,11Z)/22:2(13Z,16Z)) + Water => DG(20:3(5Z,8Z,11Z)/22:2(13Z,16Z)/0:0) + Phosphate; catalysed by Phosphatidate phosphatase
5. DG(20:3(5Z,8Z,11Z)/22:2(13Z,16Z)/0:0) + Erucoyl-CoA => TG(20:3(5Z,8Z,11Z)/22:2(13Z,16Z)/22:1(13Z)) + Coenzyme A; catalysed by Diacylglycerol O-acyltransferase

## Proteins
Glycerol-3-phosphate dehydrogenase [NAD(+)], cytoplasmic (Gpd1, Q5I0F4)

## Metabolites
Coenzyme A; DG(20:3(5Z,8Z,11Z)/22:2(13Z,16Z)/0:0); Dihydroxyacetone phosphate; Docosadienoyl-CoA; Erucoyl-CoA; Glycerol 3-phosphate; Hydrogen Ion; LysoPA(20:3(5Z,8Z,11Z)/0:0); Meadoyl-CoA; NAD; NADH; PA(20:3(5Z,8Z,11Z)/22:2(13Z,16Z)); Phosphate; TG(20:3(5Z,8Z,11Z)/22:2(13Z,16Z)/22:1(13Z)); Water

## References
PMID 15057822, PMID 22673903